1496.3137.PATRIC.KEGGprot.bhi (csbl/cdifficile_diet_interactions): Pentose phosphate pathway
Organism: an organism or community that the file does not name
16 reactions and 31 genes.
The model file names no subsystems; reactions are grouped by the subsystem or pathway that their identifiers have in BiGG, VMH, KEGG or MetaCyc, so a group may be only a fragment of its pathway.
Gene identifiers with a prefix, such as mfv:Mfer_1158, appear to be sequence matches in KEGG and can belong to other species.

reaction | equation | compartment | EC | gene rule | PMID
rxn16622_c: D-Arabino-Hex-3-Ulose-6-Phosphate Isomerase | D-arabino-6-Phospho-hex-3-ulose ⇌ 6-O-phosphonato-beta-D-fructofuranose | cytosol | 5.3.1.27 | mfv:Mfer_1158 or ast:Asulf_00165 | -
rxn27536_c: D-Fructose 6-phosphate:D-glyceraldehyde-3-phosphate glycolaldehyde transferase | D-Xylulose5-phosphate + D-Erythrose4-phosphate ⇌ Glyceraldehyde3-phosphate + 6-O-phosphonato-beta-D-fructofuranose | cytosol | 2.2.1.1 | cdf:CD630_23220 or rfa:A3L23_04943 or cdf:CD630_34590 or cdf:CD630_34600 or apv:Apar_0129 or cdf:CD630_23210 | -
rxn33318_c: Transaldolase | Glyceraldehyde3-phosphate + Sedoheptulose7-phosphate ⇌ D-Erythrose4-phosphate + D-fructose-6-phosphate | cytosol | 2.2.1.2 | pbq:C3V37_00130 or cdf:CD630_23290 or jeh:EJN90_09355 | -
rxn03884_c: 2-Dehydro-3-Deoxy-D-Gluconate-6-Phosphate D-Glyceraldehyde-3-Phosphate-Lyase | 2-Keto-3-deoxy-6-phosphogluconate ⇌ Pyruvate + Glyceraldehyde3-phosphate | cytosol | 4.1.2.-, 4.1.2.14 | cdc:CD196_3441 or str:Sterm_0677 | -
rxn34273_c: Transketolase | D-Xylulose5-phosphate + alpha-D-Ribose 5-phosphate ⇌ Glyceraldehyde3-phosphate + Sedoheptulose7-phosphate | cytosol | 2.2.1.1 | cdf:CD630_23220 or rfa:A3L23_04943 or cdf:CD630_34590 or cdf:CD630_34600 or apv:Apar_0129 or cdf:CD630_23210 | -
rxn00784_c: 2-Deoxy-D-Ribose-5-Phosphate Acetaldehyde-Lyase (D-Glyceraldehyde-3-Phosphate-Forming) | deoxyribose-5-phosphate ⇌ Acetaldehyde + Glyceraldehyde3-phosphate | cytosol | 4.1.2.4 | cdf:CD630_15020 | -
rxn34262_c: Phosphoglucomutase | Ribose 1-phosphate ⇌ alpha-D-Ribose 5-phosphate | cytosol | 5.4.2.2, 5.4.2.7 | salx:SALLE_v1c03860 or cdc:CD196_1083 or cdf:CD630_27800 or cdf:CD630_15770 | -
rxn01986_c: 2-Deoxy-D-ribose 1-phosphate 1,5-phosphomutase | deoxyribose-1-phosphate ⇌ deoxyribose-5-phosphate | cytosol | 5.4.2.7 | cdc:CD196_1083 | -
rxn01987_c: Deoxyribokinase | ADP + H+ + deoxyribose-5-phosphate ⇌ Thyminose + ATP | cytosol | 2.7.1.15 | mbj:KQ51_01759 or cdf:CD630_02990 or pvl:AOB99_08105 | -
rxn15220_c: ATP:2-dehydro-3-deoxy-D-gluconate 6-phosphotransferase | ATP + 2-keto-3-deoxygluconate ⇌ 2-Dehydro-3-deoxy-D-galactonate 6-phosphate + ADP + H+ | cytosol | 2.7.1.45 | cdc:CD196_3453 | -
rxn33469_c: Ribokinase | ATP + D-Ribose ⇌ ADP + H+ + ribose-5-phosphate | cytosol | 2.7.1.15 | mbj:KQ51_01759 or cdf:CD630_02990 or pvl:AOB99_08105 | -
rxn38273_c: 5-phosphoribose pyrophosphorylase | ATP + ribose-5-phosphate ⇌ AMP + H+ + PRPP | cytosol | 2.7.6.1 | cdf:CD630_35140 | -
rxn38284_c: 5-phosphoribose isomerase | ribose-5-phosphate ⇌ D-Ribulose5-phosphate | cytosol | 5.3.1.6 | cdf:CD630_23200 or cdf:CD630_34800 or hor:Hore_17930 | -
rxn28146_c: Erythrose-4-Phosphate Epimerase | D-Ribulose5-phosphate ⇌ D-Xylulose5-phosphate | cytosol | 5.1.3.1 | ciu:G4D55_19145 or cdf:CD630_23190 or cdf:CD630_25750 | -
rxn38009_c: Phosphogluconate Dehydrogenase (Decarboxylating) | 6-Phospho-D-gluconate + NADP ⇌ NADPH + CO2 + D-Ribulose5-phosphate | cytosol | 1.1.1.351, 1.1.1.44 | mkr:MKOR_00050 | -
rxn27876_c: ATP:(R)-glycerate 2-phosphotransferase | ATP + Glycerate ⇌ 2-Phospho-D-glycerate + ADP + H+ | cytosol | 2.7.1.-, 2.7.1.165, 2.7.1.31 | caer:CSV91_07250 | -

Genes: pbq:C3V37_00130, cdf:CD630_23290, jeh:EJN90_09355, ciu:G4D55_19145, cdf:CD630_23190, cdf:CD630_25750, mfv:Mfer_1158, ast:Asulf_00165, cdc:CD196_3441, str:Sterm_0677, salx:SALLE_v1c03860, cdc:CD196_1083, cdf:CD630_27800, cdf:CD630_15770, cdf:CD630_23220, rfa:A3L23_04943, cdf:CD630_34590, cdf:CD630_34600, apv:Apar_0129, cdf:CD630_23210, cdf:CD630_35140, cdf:CD630_15020, cdc:CD196_3453, mbj:KQ51_01759, cdf:CD630_02990, pvl:AOB99_08105, cdf:CD630_23200, cdf:CD630_34800, hor:Hore_17930, caer:CSV91_07250, mkr:MKOR_00050